Folate biosynthesis in Parabacteroides sp. CAG:409 (metagenomic species pangenome msp_0143)
Subsystem of Gut microbiome atlas model msp_0143, a genome-scale metabolic model of Parabacteroides sp. CAG:409 (metagenomic species pangenome msp_0143). It holds 16 reactions.
The model file names no subsystems; reactions are grouped by the subsystem or pathway that their identifiers have in BiGG, VMH, KEGG or MetaCyc, so a group may be only a fragment of its pathway.

1. GTP 7,8-8,9-dihydrolase, EC 3.5.4.16
   H2O + GTP => Formamidopyrimidine nucleoside triphosphate  (cytosol)

2. Formamidopyrimidine nucleoside triphosphate 7,8-8,9-dihydrolase, EC 3.5.4.16
   H2O + Formamidopyrimidine nucleoside triphosphate <=> Formate + H+ + 2,5-Diaminopyrimidine nucleoside triphosphate  (cytosol)

3. GTP 7,8-8,9-dihydrolase, EC 3.5.4.16, 6.-.-.-
   2,5-Diaminopyrimidine nucleoside triphosphate <=> 2,5-Diamino-6-(5'-triphosphoryl-3',4'-trihydroxy-2'-oxopentyl)- amino-4-oxopyrimidine  (cytosol)

4. 2-Amino-4-hydroxy-6-(erythro-1,2,3-trihydroxypropyl), EC 3.5.4.16
   2,5-Diamino-6-(5'-triphosphoryl-3',4'-trihydroxy-2'-oxopentyl)- amino-4-oxopyrimidine => H2O + 7,8-Dihydroneopterin 3'-triphosphate  (cytosol)

5. 2-Amino-4-hydroxy-6-(erythro-1,2,3-trihydroxypropyl), EC 4.2.3.12
   7,8-Dihydroneopterin 3'-triphosphate <=> H+ + Triphosphate + 6-Pyruvoyltetrahydropterin  (cytosol)

6. 2-Amino-4-hydroxy-6-(erythro-1,2,3-trihydroxypropyl), EC 3.1.3.1
   3 H2O + 7,8-Dihydroneopterin 3'-triphosphate => 3 Phosphate + 3 H+ + Dihydroneopterin  (cytosol)

7. 2-Amino-4-hydroxy-6-(D-erythro-1,2,3-trihydroxypropyl)-7,8-, EC 4.1.2.25
   Dihydroneopterin <=> Glycolaldehyde + 6-hydroxymethyl dihydropterin  (cytosol)

8. 2-Amino-4-hydroxy-6-hydroxymethyl-7,8-dihydropteridine:4-, EC 2.5.1.15
   ABEE + 6-hydroxymethyl dihydropterin => H2O + Dihydropteroate  (cytosol)

9. 7,8-dihydropteroate:L-glutamate ligase (ADP-forming), EC 6.3.2.12, 6.3.2.17
   ATP + L-Glutamate + Dihydropteroate => ADP + Phosphate + H+ + Dihydrofolate  (cytosol)

10. ATP:2-amino-4-hydroxy-6-hydroxymethyl-7,8-dihydropteridine, EC 2.7.6.3
   ATP + 6-hydroxymethyl dihydropterin => AMP + 2-Amino-4-hydroxy-6-hydroxymethyl-7-8-dihydropteridinediphosphate  (cytosol)

11. 2-Amino-4-hydroxy-6-hydroxymethyl-7,8-dihydropteridine-, EC 2.5.1.15
   ABEE + 2-Amino-4-hydroxy-6-hydroxymethyl-7-8-dihydropteridinediphosphate => PPi + Dihydropteroate  (cytosol)

12. chorismate:L-glutamine aminotransferase, EC 2.6.1.85
   L-Glutamine + Chorismate => L-Glutamate + ADC  (cytosol)

13. Tetrahydrofolate:L-glutamate gamma-ligase (ADP-forming), EC 6.3.2.17
   ATP + L-Glutamate + Tetrahydrofolate => ADP + Phosphate + H+ + THF-L-glutamate  (cytosol)

14. 4-amino-4-deoxychorismate pyruvate-lyase, EC 4.1.3.38
   ADC => Pyruvate + H+ + ABEE  (cytosol)

15. NADH:6,7-dihydropteridine oxidoreductase, EC 1.5.1.34
   NADH + H+ + Dihydrobiopterin => NAD + Tetrahydrobiopterin  (cytosol)

16. NADPH:6,7-dihydropteridine oxidoreductase, EC 1.5.1.34
   NADPH + H+ + Dihydrobiopterin => NADP + Tetrahydrobiopterin  (cytosol)